# Phosphatidylethanolamine Biosynthesis PE(20:2(11Z,14Z)/18:3(6Z,9Z,12Z)) (PW152304)

Organism: Bos taurus
Category: Metabolic
Propagated by homology from PW016342

## Summary
Phosphatidylethanolamines (PE) are a class of phospholipids that incorporate a phosphoric acid headgroup into a diacylglycerol backbone. They are the second most abundant phospholipid in eukaryotic cell membranes, and contrary to phosphatidylcholine, it is concentrated with phosphatidylserine in the cell membrane's inner leaflet. In Homo sapiens, there exist two phosphatidylethanolamine biosynthesis pathways. In the visualization, all enzymes that are dark green in colour are membrane-localized. The first pathway synthesizes phosphatidylethanolamine from ethanolamine via the Kennedy pathway. First, the cytosol-localized enzyme choline/ethanolamine kinase catalyzes the conversion of choline into phosphocholine. Second, choline-phosphate cytidylyltransferase, localized to the endoplasmic reticulum membrane, catalyzes the conversion of phosphocholine to CDP-choline. Last, choline/ethanolaminephosphotransferase catalyzes phosphatidylcholine biosynthesis from CDP-choline. It requires either magnesium or manganese ions as cofactors. Phosphatidylethanolamine is also synthesized from phosphatidylserine at the mitochondrial inner membrane by phosphatidylserine decarboxylase. Phosphatidylserine, itself, is synthesized using a base-exchange reaction with phosphatidylcholine. This reaction is catalyzed by phosphatidylserine synthase which is located in the endoplasmic reticulum membrane.

## Reactions among these elements
1. Ethanolamine + Adenosine triphosphate => O-Phosphoethanolamine + Adenosine diphosphate + Hydrogen Ion; enzyme: Choline/ethanolamine kinase
2. Cytidine triphosphate + O-Phosphoethanolamine => Pyrophosphate + CDP-ethanolamine; enzyme: Ethanolamine-phosphate cytidylyltransferase (PCYT2)
3. CDP-ethanolamine + DG(20:2(11Z,14Z)/18:3(6Z,9Z,12Z)/0:0) => Cytidine monophosphate + PE(20:2(11Z,14Z)/18:3(6Z,9Z,12Z)); enzyme: Choline/ethanolaminephosphotransferase
4. PC(20:2(11Z,14Z)/18:3(6Z,9Z,12Z)) + L-Serine => Choline + PS(20:2(11Z,14Z)/18:3(6Z,9Z,12Z)); enzyme: Phosphatidylserine synthase
5. PS(20:2(11Z,14Z)/18:3(6Z,9Z,12Z)) => PE(20:2(11Z,14Z)/18:3(6Z,9Z,12Z)) + Carbon dioxide; enzyme: Phosphatidylserine decarboxylase

## Proteins
Ethanolamine-phosphate cytidylyltransferase (PCYT2, Q5EA75)

## Metabolites
Adenosine diphosphate; Adenosine triphosphate; Carbon dioxide; CDP-ethanolamine; Choline; Cytidine monophosphate; Cytidine triphosphate; DG(20:2(11Z,14Z)/18:3(6Z,9Z,12Z)/0:0); Ethanolamine; Hydrogen Ion; L-Serine; O-Phosphoethanolamine; PC(20:2(11Z,14Z)/18:3(6Z,9Z,12Z)); PE(20:2(11Z,14Z)/18:3(6Z,9Z,12Z)); Phosphatidylcholine; PS(20:2(11Z,14Z)/18:3(6Z,9Z,12Z)); Pyrophosphate